One subsystem of 317018.4 (emmamglass/ProbioticsAndWomensHealth), a genome-scale metabolic model of Nesterenkonia sandarakina: 13 reactions and 17 genes.
The model file names no subsystems; reactions are grouped by the subsystem or pathway that their identifiers have in BiGG, VMH, KEGG or MetaCyc, so a group may be only a fragment of its pathway.
The model names genes by KEGG entries, such as cig:E7741_08180. These are probably homologs, not this organism's own genes.

1. Phosphoribosyladenosine Triphosphate:Pyrophosphate Phosphoribosyltransferase, EC 2.4.2.17
   ATP + PRPP -> Phosphoribosyl-ATP + PPi + H+  (cytosol)
   Genes: cig:E7741_08180

2. Phosphoribosyl-Atp Pyrophosphatase, EC 3.6.1.31
   H2O + Phosphoribosyl-ATP -> PPi + 2 H+ + Phosphoribosyl-AMP  (cytosol)
   Genes: msed:E3O41_06560 or vff:VITFI_CDS0187

3. 1-(5-phospho-D-ribosyl)-AMP 1,6-hydrolase, EC 3.5.4.19
   Phosphoribosyl-AMP + H2O <-> phosphoribosylformiminoaicar-phosphate  (cytosol)
   Genes: blin:BLSMQ_2180 or vff:VITFI_CDS0187

4. 1-(5-Phosphoribosyl)-5-[(5-Phosphoribosylamino)Methylideneamino]Imidazole-4-Carboxamide Ketol-Isomerase, EC 5.3.1.16
   phosphoribosylformiminoaicar-phosphate <-> phosphoribulosylformimino-AICAR-phosphate  (cytosol)
   Genes: pprt:ET464_13915

5. GLUTAMIDOTRANS-RXN, EC 2.4.2.-, 4.1.3.-, 4.3.2.10
   L-Glutamine + phosphoribulosylformimino-AICAR-phosphate -> L-Glutamate + H+ + D-erythro-imidazol-glycerol-phosphate + AICAR  (cytosol)
   Genes: mlu:Mlut_07370 or mick:B1A86_00005385

6. 5-Amino-2-oxopentanoate:2-oxoglutarate aminotransferase, EC 2.6.1.9
   L-Glutamate + imidazole acetol-phosphate <-> L-histidinol-phosphate + 2-Oxoglutarate  (cytosol)
   Genes: artp:E5206_16175 or ach:Achl_3819

7. HISTIDPHOS-RXN, EC 3.1.3.15
   H2O + L-histidinol-phosphate -> L-Histidinol + Phosphate  (cytosol)
   Genes: kfv:AS188_12925

8. Histidinol dehydrogenase, EC 1.1.1.23
   NAD + L-Histidinol <-> NADH + H+ + L-Histidinal  (cytosol)
   Genes: cig:E7741_02575

9. Histidinal dehydrogenase, EC 1.1.1.23
   L-Histidinal + H2O + NAD <-> NADH + 2 H+ + L-Histidine  (cytosol)
   Genes: cig:E7741_02575

10. S-adenosyl-L-methionine:L-histidine Nalpha-methyltransferase, EC 2.1.1.44
   L-Histidine + 3 S-Adenosyl-L-methionine <-> Hercynine + 3 S-Adenosyl-homocysteine + 3 H+  (cytosol)
   Genes: scl:sce7073

11. D-erythro-1-(Imidazol-4-yl)glycerol 3-phosphate hydro-lyase, EC 4.2.1.19
   D-erythro-imidazol-glycerol-phosphate -> imidazole acetol-phosphate + H2O  (cytosol)
   Genes: cig:E7741_10215

12. Imidazole acetaldehyde:NAD+ oxidoreductase, EC 1.2.1.3
   Imidazole acetaldehyde + H2O + NAD <-> 4-Imidazoleacetate + NADH + 2 H+  (cytosol)
   Genes: nda:Ndas_1930 or sld:T261_0279 or bme:BMEII0141

13. 4-imidazolone-5-propanoate amidohydrolase, EC 3.5.2.7
   4-Imidazolone-5-propanoate + H2O -> N-Formimino-L-glutamate  (cytosol)
   Genes: mfla:GO485_12470

Genes: cig:E7741_08180, pprt:ET464_13915, cig:E7741_10215, artp:E5206_16175, ach:Achl_3819, scl:sce7073, mlu:Mlut_07370, mick:B1A86_00005385, blin:BLSMQ_2180, vff:VITFI_CDS0187, nda:Ndas_1930, sld:T261_0279, bme:BMEII0141, mfla:GO485_12470, msed:E3O41_06560, kfv:AS188_12925, cig:E7741_02575

Subsystem: Histidine metabolism